Organism: Rattus norvegicus
Category: Metabolic

Description:
A triglyceride (TG, triacylglycerol, TAG, or triacylglyceride) is an ester derived from glycerol and three fatty acids. Triglycerides are the main constituents of body fat in humans and other animals, as well as vegetable fat. They are also present in the blood to enable the bidirectional transference of adipose fat and blood glucose from the liver, and are a major component of human skin oils (Wikipedia). De novo biosynthesis of triglycerides is also known as the phosphatidic acid pathway, and it is mainly associated with the liver and adipose tissue. All membrane-localized enzymes are coloured dark green in the image. First, dihydroxyacetone phosphate (or glycerone phosphate) from glycolysis is used by the cytosolic enzyme glycerol-3-phosphate dehydrogenase [NAD(+)] to synthesize sn-glycerol 3-phosphate. Second, the mitochondrial outer membrane enzyme glycerol-3-phosphate acyltransferase esterifies an acyl-group to the sn-1 position of sn-glycerol 3-phosphate to form 1-acyl-sn-glycerol 3-phosphate (lysophosphatidic acid or LPA). The next three steps are localized to the endoplasmic reticulum membrane. The enzyme 1-acyl-sn-glycerol-3-phosphate acyltransferase converts LPA into phosphatidic acid (1,2-diacyl-sn-glycerol 3-phosphate) by esterifying an acyl-group to the sn-2 position of the glycerol backbone. Next, magnesium-dependent phosphatidate phosphatase catalyzes the conversion of phosphatidic acid into diacylglycerol. Last, the enzyme diacylglycerol O-acyltransferase synthesizes triacylglycerol from diacylglycerol and a fatty acyl-CoA.

Steps:
1. NADH + Dihydroxyacetone phosphate + Hydrogen Ion => NAD + Glycerol 3-phosphate; catalyst: Glycerol-3-phosphate dehydrogenase [NAD(+)], cytoplasmic (Gpd1l)
2. Anteisoheneicosanoyl-CoA + Glycerol 3-phosphate => Coenzyme A + LPA(a-21:0/0:0); catalyst: Glycerol-3-phosphate acyltransferase 2, mitochondrial (Gpat2)
3. Transport: LPA(a-21:0/0:0) [Mitochondrial Outer Membrane] => LPA(a-21:0/0:0) [Endoplasmic Reticulum Membrane]
4. Anteisopentadecanoyl-CoA + LPA(a-21:0/0:0) => Coenzyme A + PA(a-21:0/a-15:0); catalyst: 1-acylglycerol-3-phosphate O-acyltransferase 1
5. Water + PA(a-21:0/a-15:0) => DG(a-21:0/a-15:0/0:0) + Phosphate; catalyst: Lipin 2
6. DG(a-21:0/a-15:0/0:0) + Isotetradecanoyl-CoA => Coenzyme A + TG(a-21:0/a-15:0/i-14:0); catalyst: Diacylglycerol O-acyltransferase (Dgat1)

Linked pathways:
Glycolysis via Dihydroxyacetone phosphate

Proteins:
Glycerol-3-phosphate dehydrogenase [NAD(+)] (Gpd1l, D3ZAP9); Glycerol-3-phosphate acyltransferase 2, mitochondrial (Gpat2, D3ZI76); 1-acylglycerol-3-phosphate O-acyltransferase 1; Lipin 2; Diacylglycerol O-acyltransferase 1 (Dgat1, Q9ERM3)

Metabolites:
Anteisoheneicosanoyl-CoA; Anteisopentadecanoyl-CoA; Coenzyme A; DG(a-21:0/a-15:0/0:0); Dihydroxyacetone phosphate; Glycerol 3-phosphate; Hydrogen Ion; Isotetradecanoyl-CoA; LPA(a-21:0/0:0); NAD; NADH; PA(a-21:0/a-15:0); Phosphate; TG(a-21:0/a-15:0/i-14:0); Water

Pathway: De Novo Triacylglycerol Biosynthesis TG(a-21:0/a-15:0/i-14:0) (SMP0106820, PW107861)